alpha-Linolenic acid metabolism in Neisseria meningitidis (strain alpha14)
Subsystem of Path2Models BMID000000140349, a genome-scale metabolic model of Neisseria meningitidis (strain alpha14). It holds 3 reactions and 2 genes.
The model assigns no subsystems; reactions are grouped by the KEGG pathway of their KEGG reaction, so a group may be only a fragment of its pathway. Arrows are two-way because the pipeline did not curate directions.

reaction | equation | compartment | EC | gene rule | PMID
MNXR48832_i: R07859 | alpha-linolenate + 1-acylglycerophosphocholine <=> a 1,2-diacyl-sn-glycero-3-phosphocholine + H2O | intracellular | 3.1.1.4 | NMO_1578 | -
MNXR60536_i: R07860 | 2-acylglycerophosphocholine + alpha-linolenate <=> a 1,2-diacyl-sn-glycero-3-phosphocholine + H2O | intracellular | 3.1.1.32 | NMO_1578 | -
MNXR60559_i: R07902 | H2O + jasmonoyl-CoA <=> H(+) + CoA + (+)-7-iso-jasmonate | intracellular | 3.1.2.20, 3.2.1.- | MetaCyc_GJMX_1298_MONOMER | -

Genes: NMO_1578, MetaCyc_GJMX_1298_MONOMER